One subsystem of bin_19 (msysbio/microbetag), a genome-scale metabolic model of an organism or community that the file does not name: 3 reactions and 3 genes.
The model file names no subsystems; reactions are grouped by the subsystem or pathway that their identifiers have in BiGG, VMH, KEGG or MetaCyc, so a group may be only a fragment of its pathway.

1. FRD5, EC 1.3.99.1
   Fumarate + Menaquinol 6 => Menaquinone 6 + Succinate  (cytosol)

2. Pyruvate dehydrogenase (dihydrolipoamide dehydrogenase) reversible, EC 1.8.1.4
   Dihydrolipoamide + NAD+ => H+ + Lipoamide + NADH  (cytosol)
   Genes: c_000000000003_587702_589105__ or c_000000002570_21783_23159__

3. Oxoglutarate dehydrogenase (lipoamide), EC 1.2.4.2
   2-Oxoglutarate + H+ + Lipoamide <=> CO2 + S Succinyldihydrolipoamide  (cytosol)
   Genes: c_000000000003_583419_586205__

Subsystem: TCA cycle